One subsystem of Aliivibrio_sp_A37_bc81_testmultiplegenomes (TheMEMOLab/SalmonMicrobialGenomeAtlas_SMGA), a genome-scale metabolic model of an organism or community that the file does not name: 7 reactions and 6 genes.

1. Formate Dehydrogenase, EC 1.2.1.2
   Formate + NAD+ => CO2 + NADH  (cytosol)
   Genes: Aliivibrio_sp._A37_bc81__testmultiplegenomes.RAST.CDS.821

2. Glyoxylate synthase, reversible
   CoA + H+ + L-malate <=> Acetyl-CoA + glyoxylate + H2O  (cytosol)
   Genes: Aliivibrio_sp._A37_bc81__testmultiplegenomes.RAST.CDS.1483

3. Glyoxylate Oxidase
   glyoxylate + H2O + NAD+ => 2 H+ + NADH + oxalate(2-)  (cytosol)
   Genes: Aliivibrio_sp._A37_bc81__testmultiplegenomes.RAST.CDS.1169

4. Glycolate dehydrogenase (NAD), EC 1.1.1.26, 1.1.1.29, 1.1.1.79
   glyoxylate + H+ + NADH => glycolate + NAD+  (cytosol)
   Genes: Aliivibrio_sp._A37_bc81__testmultiplegenomes.RAST.CDS.1875

5. Phosphoglycolate Phosphatase, EC 3.1.3.18
   2-phosphonatoglycolate(3-) + H2O => glycolate + phosphate  (cytosol)
   Genes: Aliivibrio_sp._A37_bc81__testmultiplegenomes.RAST.CDS.1769

6. tartronate semialdehyde reductase irreversible
   2-Hydroxy-3-oxopropanoate + H+ + NADH => D-glycerate + NAD+  (cytosol)
   Genes: Aliivibrio_sp._A37_bc81__testmultiplegenomes.RAST.CDS.3969

7. tartronate semialdehyde reductase, NADP
   2-Hydroxy-3-oxopropanoate + H+ + NADPH <=> D-glycerate + NADP+  (cytosol)
   Genes: Aliivibrio_sp._A37_bc81__testmultiplegenomes.RAST.CDS.3969

Subsystem: Glyoxylate and dicarboxylate metabolism